AGORA2 Lactobacillus iners LEAF 2052A d: Pentose and glucuronate interconversions
Organism: Lactobacillus iners LEAF 2052A d
7 reactions and 10 genes.
Reactions are grouped by the subsystem they have in other AGORA2 strains.

1. L-arabinose isomerase (ARAI), EC 5.3.1.4
   L-arabinose ⇌ L-Ribulose  (cytoplasm)
   Genes: WP_006735581.1 or HMPREF9217_RS03435
   MetaNetX MNXR5440

2. GDP-L-galactose phosphorylase (GDPGALP)
   phosphate + GDP-L-galactose ⇌ D-galactopyranose 1-phosphate + GDP + H+  (cytoplasm)
   Genes: WP_006735636.1

3. D-Galactono-1,4-lactone hydroxyacylhydrolase (GLHAH)
   gamma-D-Galactonolactone + H2O ⇌ D-Galactonate + H+  (cytoplasm)
   Genes: WP_006734242.1

4. ATP:D-galacturonate 1-phosphotransferase (GLRNTPT)
   ATP + D-Galacturonate ⇌ ADP + D-Galacturonate 1-phosphate  (cytoplasm)
   Genes: udk or HMPREF9217_RS00195

5. L-ribulose-5-phosphate 3-epimerase (RB5PE)
   L-Ribulose 5-phosphate ⇌ L-Xylulose 5-phosphate  (cytoplasm)
   Genes: 879302.3.29_38.peg
   MetaNetX MNXR5347

6. Rhamnulose-1-phosphate aldolase (xylulose-1-phosphate) (RMPA2), EC 4.1.2.19
   L-Xylulose 1-phosphate → Dihydroxyacetone phosphate + glycolaldehyde  (cytoplasm)
   Genes: HMPREF9217_RS00105
   MetaNetX MNXR55400

7. xylose isomerase (XYLI1), EC 5.3.1.5
   aldehydo-D-xylose ⇌ D-xylulose  (cytoplasm)
   Genes: G6Z82_RS04400 or HMPREF9217_RS03415
   MetaNetX MNXR93714

Genes: WP_006735581.1, HMPREF9217_RS03435, WP_006735636.1, WP_006734242.1, udk, HMPREF9217_RS00195, 879302.3.29_38.peg, HMPREF9217_RS00105, G6Z82_RS04400, HMPREF9217_RS03415